A KEGG organism pathway
Organism: Pasteurella multocida 36950 (Prokaryotes > Bacteria > other Gammaproteobacteria > Pasteurella)
The steps and any description are KEGG's general ones. This genome's genes are matched to them by orthology.

[Reaction sequence 1]
(1) 5-Phospho-alpha-D-ribose 1-diphosphate + L-Glutamine => 5-Phosphoribosylamine. 5-Phosphoribosylamine + Diphosphate + L-Glutamate <=> L-Glutamine + 5-Phospho-alpha-D-ribose 1-diphosphate + H2O (R01072, EC 2.4.2.14). Catalysed by amidophosphoribosyltransferase: purF (Pmu_07670).
(2) 5-Phosphoribosylamine => 5'-Phosphoribosylglycinamide. ATP + 5-Phosphoribosylamine + Glycine <=> ADP + Orthophosphate + 5'-Phosphoribosylglycinamide (R04144, EC 6.3.4.13). Catalysed by phosphoribosylamine---glycine ligase: purD (Pmu_10850).
(3) 5'-Phosphoribosylglycinamide => 5'-Phosphoribosyl-N-formylglycinamide. 10-Formyltetrahydrofolate + 5'-Phosphoribosylglycinamide <=> Tetrahydrofolate + 5'-Phosphoribosyl-N-formylglycinamide (R04325, EC 2.1.2.2). Catalysed by phosphoribosylglycinamide formyltransferase 1: purN (Pmu_13030). Alternatively: Formate + ATP + 5'-Phosphoribosylglycinamide <=> ADP + Orthophosphate + 5'-Phosphoribosyl-N-formylglycinamide (R06974, EC 6.3.1.21). Catalysed by phosphoribosylglycinamide formyltransferase 2: purT (Pmu_01060).
(4) 5'-Phosphoribosyl-N-formylglycinamide => 2-(Formamido)-N1-(5'-phosphoribosyl)acetamidine. ATP + 5'-Phosphoribosyl-N-formylglycinamide + L-Glutamine + H2O <=> ADP + Orthophosphate + 2-(Formamido)-N1-(5'-phosphoribosyl)acetamidine + L-Glutamate (R04463, EC 6.3.5.3). Catalysed by phosphoribosylformylglycinamidine synthase: purL (Pmu_00700).
(5) 2-(Formamido)-N1-(5'-phosphoribosyl)acetamidine => Aminoimidazole ribotide. ATP + 2-(Formamido)-N1-(5'-phosphoribosyl)acetamidine <=> ADP + Orthophosphate + Aminoimidazole ribotide (R04208, EC 6.3.3.1). Catalysed by phosphoribosylformylglycinamidine cyclo-ligase: purM (Pmu_13020).
(6) Aminoimidazole ribotide => 5-Carboxyamino-1-(5-phospho-D-ribosyl)imidazole. ATP + Aminoimidazole ribotide + HCO3- <=> ADP + Orthophosphate + 5-Carboxyamino-1-(5-phospho-D-ribosyl)imidazole (R07404, EC 6.3.4.18). Catalysed by 5-(carboxyamino)imidazole ribonucleotide synthase: purK (Pmu_06870).
(7) 5-Carboxyamino-1-(5-phospho-D-ribosyl)imidazole <=> 1-(5-Phospho-D-ribosyl)-5-amino-4-imidazolecarboxylate (R07405, EC 5.4.99.18). Catalysed by 5-(carboxyamino)imidazole ribonucleotide mutase: purE (Pmu_06860).
(8) 1-(5-Phospho-D-ribosyl)-5-amino-4-imidazolecarboxylate <=> 1-(5'-Phosphoribosyl)-5-amino-4-(N-succinocarboxamide)-imidazole. ATP + 1-(5-Phospho-D-ribosyl)-5-amino-4-imidazolecarboxylate + L-Aspartate <=> ADP + Orthophosphate + 1-(5'-Phosphoribosyl)-5-amino-4-(N-succinocarboxamide)-imidazole (R04591, EC 6.3.2.6). Catalysed by phosphoribosylaminoimidazole-succinocarboxamide synthase: purC (Pmu_08970).
(9) 1-(5'-Phosphoribosyl)-5-amino-4-(N-succinocarboxamide)-imidazole <=> 1-(5'-Phosphoribosyl)-5-amino-4-imidazolecarboxamide. 1-(5'-Phosphoribosyl)-5-amino-4-(N-succinocarboxamide)-imidazole <=> Fumarate + 1-(5'-Phosphoribosyl)-5-amino-4-imidazolecarboxamide (R04559, EC 4.3.2.2). Catalysed by adenylosuccinate lyase: purB (Pmu_14830).
(10) 1-(5'-Phosphoribosyl)-5-amino-4-imidazolecarboxamide => 1-(5'-Phosphoribosyl)-5-formamido-4-imidazolecarboxamide. 10-Formyltetrahydrofolate + 1-(5'-Phosphoribosyl)-5-amino-4-imidazolecarboxamide <=> Tetrahydrofolate + 1-(5'-Phosphoribosyl)-5-formamido-4-imidazolecarboxamide (R04560, EC 2.1.2.3). Catalysed by phosphoribosylaminoimidazolecarboxamide formyltransferase / IMP cyclohydrolase: purH (Pmu_10870).
(11) 1-(5'-Phosphoribosyl)-5-formamido-4-imidazolecarboxamide <=> IMP. IMP + H2O <=> 1-(5'-Phosphoribosyl)-5-formamido-4-imidazolecarboxamide (R01127, EC 3.5.4.10). Catalysed by phosphoribosylaminoimidazolecarboxamide formyltransferase / IMP cyclohydrolase: purH.

[Reaction sequence 2]
(1) IMP => Xanthosine 5'-phosphate. IMP + NAD+ + H2O <=> Xanthosine 5'-phosphate + NADH + H+ (R01130, EC 1.1.1.205). Catalysed by IMP dehydrogenase: guaB (Pmu_10120).
(2) Xanthosine 5'-phosphate => GMP. ATP + Xanthosine 5'-phosphate + Ammonia <=> AMP + Diphosphate + GMP (R01230, EC 6.3.5.2). Catalysed by GMP synthase (glutamine-hydrolysing): guaA (Pmu_10140). Alternatively: ATP + Xanthosine 5'-phosphate + L-Glutamine + H2O <=> AMP + Diphosphate + GMP + L-Glutamate (R01231, EC 6.3.5.2). Catalysed by GMP synthase (glutamine-hydrolysing): guaA.
(3) GMP <=> GDP. ATP + GMP <=> ADP + GDP (R00332, EC 2.7.4.8). Catalysed by guanylate kinase: gmk (Pmu_02550).
(4) GDP <=> GTP. ATP + GDP <=> ADP + GTP (R00330, EC 2.7.4.6). Catalysed by nucleoside-diphosphate kinase: ndk (Pmu_01320).

[Reaction sequence 3]
(1) IMP => N6-(1,2-Dicarboxyethyl)-AMP. GTP + IMP + L-Aspartate <=> GDP + Orthophosphate + N6-(1,2-Dicarboxyethyl)-AMP (R01135, EC 6.3.4.4). Catalysed by adenylosuccinate synthase: purA (Pmu_02370).
(2) N6-(1,2-Dicarboxyethyl)-AMP => AMP. N6-(1,2-Dicarboxyethyl)-AMP <=> Fumarate + AMP (R01083, EC 4.3.2.2). Catalysed by adenylosuccinate lyase: purB.
(3) AMP <=> ADP. ATP + AMP <=> 2 ADP (R00127, EC 2.7.4.3). Catalysed by adenylate kinase: adk (Pmu_10240).
(4) ADP <=> ATP. ATP + NDP <=> ADP + Nucleoside triphosphate (R00331, EC 2.7.4.6). Catalysed by nucleoside-diphosphate kinase: ndk.

[Reaction sequence 4]
(1) ADP => dADP. dADP + Thioredoxin disulfide + H2O <=> Thioredoxin + ADP (R02017, EC 1.17.4.1). Catalysed by ribonucleoside-diphosphate reductase alpha chain: nrdA (Pmu_07840); ribonucleoside-diphosphate reductase beta chain: nrdB (Pmu_07860).
(2) dADP <=> dATP. ATP + dADP <=> ADP + dATP (R01137, EC 2.7.4.6). Catalysed by nucleoside-diphosphate kinase: ndk.
(3) New starting compound: GDP => dGDP. dGDP + Thioredoxin disulfide + H2O <=> GDP + Thioredoxin (R02019, EC 1.17.4.1). Catalysed by ribonucleoside-diphosphate reductase alpha chain: nrdA; ribonucleoside-diphosphate reductase beta chain: nrdB.
(4) dGDP <=> dGTP. ATP + dGDP <=> ADP + dGTP (R01857, EC 2.7.4.6). Catalysed by nucleoside-diphosphate kinase: ndk.
(5) New starting compound: CDP => dCDP. dCDP + Thioredoxin disulfide + H2O <=> Thioredoxin + CDP (R02024, EC 1.17.4.1). Catalysed by ribonucleoside-diphosphate reductase alpha chain: nrdA; ribonucleoside-diphosphate reductase beta chain: nrdB.
(6) dCDP => dCTP. ATP + dCDP <=> ADP + dCTP (R02326, EC 2.7.4.6). Catalysed by nucleoside-diphosphate kinase: ndk.
(7) New starting compound: UDP => dUDP. dUDP + Thioredoxin disulfide + H2O <=> Thioredoxin + UDP (R02018, EC 1.17.4.1). Catalysed by ribonucleoside-diphosphate reductase alpha chain: nrdA; ribonucleoside-diphosphate reductase beta chain: nrdB.
(8) dUDP => dUTP. ATP + dUDP <=> ADP + dUTP (R02331, EC 2.7.4.6). Catalysed by nucleoside-diphosphate kinase: ndk.

[Reaction sequence 5 (genes listed for only part of it)]
(1) AMP => IMP. Reaction R00181. No gene is listed for this step.
(2) IMP => Inosine. IMP + H2O <=> Inosine + Orthophosphate (R01126, EC 3.1.3.5, 3.1.3.-). Catalysed by 5'/3'-nucleotidase: surE (Pmu_18800); GMP/IMP 5'-nucleotidase: yrfG (Pmu_18070).
(3) From the substrate of step 1: AMP => Adenosine. AMP + H2O <=> Adenosine + Orthophosphate (R00183, EC 3.1.3.5). Catalysed by 5'/3'-nucleotidase: surE.
(4) Adenosine => Inosine. Adenosine + H2O <=> Inosine + Ammonia (R01560, EC 3.5.4.4). Catalysed by purine-nucleoside/S-methyl-5'-thioadenosine phosphorylase / adenosine deaminase: Pmu_20590.
(5) Inosine <=> Hypoxanthine. Inosine + Orthophosphate <=> Hypoxanthine + alpha-D-Ribose 1-phosphate (R01863, EC 2.4.2.1). Catalysed by purine-nucleoside phosphorylase: deoD (Pmu_19520); purine-nucleoside/S-methyl-5'-thioadenosine phosphorylase / adenosine deaminase: Pmu_20590.
(6) Hypoxanthine => Xanthine. Reaction R01768 or R01769. No gene is listed for this step.
(7) Xanthine => Urate. Reaction R02103 or R02107. No gene is listed for this step.

[Reaction sequence 6 (genes listed for only part of it)]
(1) GMP => Guanosine. GMP + H2O <=> Guanosine + Orthophosphate (R01227, EC 3.1.3.5, 3.1.3.-). Catalysed by 5'/3'-nucleotidase: surE; GMP/IMP 5'-nucleotidase: yrfG.
(2) Guanosine <=> Guanine. Guanosine + Orthophosphate <=> Guanine + alpha-D-Ribose 1-phosphate (R02147, EC 2.4.2.1). Catalysed by purine-nucleoside phosphorylase: deoD; purine-nucleoside/S-methyl-5'-thioadenosine phosphorylase / adenosine deaminase: Pmu_20590.
(3) Guanine => Xanthine. Reaction R01676. No gene is listed for this step.
(4) Xanthine => Urate. Reaction R02103 or R02107. No gene is listed for this step.

[Further reactions]
* D-Ribose 5-phosphate => 5-Phospho-alpha-D-ribose 1-diphosphate. ATP + D-Ribose 5-phosphate <=> AMP + 5-Phospho-alpha-D-ribose 1-diphosphate (R01049, EC 2.7.6.1). Catalysed by ribose-phosphate pyrophosphokinase: prs (Pmu_10620).
* 1-(5'-Phosphoribosyl)-5-amino-4-imidazolecarboxamide <=> 5-Amino-4-imidazolecarboxyamide. 1-(5'-Phosphoribosyl)-5-amino-4-imidazolecarboxamide + Diphosphate <=> 5-Amino-4-imidazolecarboxyamide + 5-Phospho-alpha-D-ribose 1-diphosphate (R04378, EC 2.4.2.7). Catalysed by adenine phosphoribosyltransferase: apt (Pmu_04270).
* AMP => Adenine. AMP + H2O <=> Adenine + D-Ribose 5-phosphate (R00182, EC 3.2.2.4). Catalysed by pyrimidine/purine-5'-nucleotide nucleosidase: ygdH (Pmu_05440).
* Hypoxanthine => IMP. IMP + Diphosphate <=> Hypoxanthine + 5-Phospho-alpha-D-ribose 1-diphosphate (R01132, EC 2.4.2.8). Catalysed by hypoxanthine phosphoribosyltransferase: hpt (Pmu_11920).
* Adenine <=> Deoxyadenosine. Deoxyadenosine + Orthophosphate <=> Adenine + 2-Deoxy-D-ribose 1-phosphate (R02557, EC 2.4.2.1). Catalysed by purine-nucleoside phosphorylase: deoD.
* dAMP <=> dADP. ATP + dAMP <=> ADP + dADP (R01547, EC 2.7.4.3). Catalysed by adenylate kinase: adk.
* dAMP <=> Deoxyadenosine. dAMP + H2O <=> Deoxyadenosine + Orthophosphate (R02088, EC 3.1.3.5, 3.1.3.89). Catalysed by 5'/3'-nucleotidase: surE; 5'-deoxynucleotidase: Pmu_08190.
* Deoxyinosine <=> Hypoxanthine. Deoxyinosine + Orthophosphate <=> Hypoxanthine + 2-Deoxy-D-ribose 1-phosphate (R02748, EC 2.4.2.1). Catalysed by purine-nucleoside phosphorylase: deoD.
* AMP <=> Adenine. AMP + Diphosphate <=> Adenine + 5-Phospho-alpha-D-ribose 1-diphosphate (R00190, EC 2.4.2.7). Catalysed by adenine phosphoribosyltransferase: apt.
* Inosine => Hypoxanthine. Inosine + H2O <=> Hypoxanthine + D-Ribose (R01770, EC 3.2.2.2). Catalysed by inosine/uridine nucleosidase: rihA (Pmu_15710).
* Adenosine <=> Adenine. Adenosine + Orthophosphate <=> Adenine + alpha-D-Ribose 1-phosphate (R01561, EC 2.4.2.1). Catalysed by purine-nucleoside phosphorylase: deoD; purine-nucleoside/S-methyl-5'-thioadenosine phosphorylase / adenosine deaminase: Pmu_20590.
* Xanthine => Xanthosine 5'-phosphate. Xanthosine 5'-phosphate + Diphosphate <=> Xanthine + 5-Phospho-alpha-D-ribose 1-diphosphate (R02142, EC 2.4.2.22, 2.4.2.8). Catalysed by hypoxanthine phosphoribosyltransferase: hpt; xanthine phosphoribosyltransferase: gpt (Pmu_16000).
* Xanthosine 5'-phosphate => Xanthosine. Xanthosine 5'-phosphate + H2O <=> Xanthosine + Orthophosphate (R02719, EC 3.1.3.5). Catalysed by 5'/3'-nucleotidase: surE.
* Xanthosine <=> Xanthine. Xanthosine + Orthophosphate <=> Xanthine + alpha-D-Ribose 1-phosphate (R02297, EC 2.4.2.1). Catalysed by purine-nucleoside phosphorylase: deoD.
* P1,P4-Bis(5'-adenosyl)tetraphosphate => ADP. P1,P4-Bis(5'-adenosyl)tetraphosphate + H2O <=> 2 ADP (R00125, EC 3.6.1.41). Catalysed by bis(5'-nucleosyl)-tetraphosphatase (symmetrical): apaH (Pmu_21790).
* ATP => AMP. ATP + H2O <=> AMP + Diphosphate (R00087, EC 3.6.1.9). Catalysed by nucleoside triphosphate diphosphatase: mazG (Pmu_19460).
* ATP => 3',5'-Cyclic AMP. ATP <=> 3',5'-Cyclic AMP + Diphosphate (R00089, EC 4.6.1.1). Catalysed by adenylate cyclase, class 1: cya (Pmu_15230).
* 3',5'-Cyclic AMP => AMP. 3',5'-Cyclic AMP + H2O <=> AMP (R00191, EC 3.1.4.53). Catalysed by 3',5'-cyclic-AMP phosphodiesterase: icc (Pmu_01420).
* ATP => dATP. ATP + Formate <=> dATP + CO2 + H2O (R11634, EC 1.1.98.6). Catalysed by ribonucleoside-triphosphate reductase (formate): nrdD (Pmu_02350).
* Guanine => GMP. GMP + Diphosphate <=> Guanine + 5-Phospho-alpha-D-ribose 1-diphosphate (R01229, EC 2.4.2.22, 2.4.2.8). Catalysed by hypoxanthine phosphoribosyltransferase: hpt; xanthine phosphoribosyltransferase: gpt.
* dGTP => dGMP. dGTP + H2O <=> dGMP + Diphosphate (R01855, EC 3.6.1.-). Catalysed by XTP/dITP diphosphohydrolase: Pmu_21120.
* dGMP <=> Deoxyguanosine. dGMP + H2O <=> Deoxyguanosine + Orthophosphate (R01968, EC 3.1.3.5, 3.1.3.89). Catalysed by 5'/3'-nucleotidase: surE; 5'-deoxynucleotidase: Pmu_08190.
* dGMP <=> dGDP. ATP + dGMP <=> ADP + dGDP (R02090, EC 2.7.4.8). Catalysed by guanylate kinase: gmk.
* N6-Succino-2-amino-2'-deoxyadenylate => dZMP. N6-Succino-2-amino-2'-deoxyadenylate <=> dZMP + Fumarate (R12851, EC 4.3.2.2). Catalysed by adenylosuccinate lyase: purB.
* dZMP => dZDP. dZMP + ATP <=> dZDP + ADP (R12852, EC 2.7.4.8). Catalysed by guanylate kinase: gmk.
* dZDP => dZTP. dZDP + ATP <=> dZTP + ADP (R12853, EC 2.7.4.6). Catalysed by nucleoside-diphosphate kinase: ndk.
* Deoxyguanosine <=> Guanine. Deoxyguanosine + Orthophosphate <=> Guanine + 2-Deoxy-D-ribose 1-phosphate (R01969, EC 2.4.2.1). Catalysed by purine-nucleoside phosphorylase: deoD.
* dGTP => Deoxyguanosine. dGTP + H2O <=> Deoxyguanosine + Triphosphate (R01856, EC 3.1.5.1). Catalysed by dGTPase: Pmu_09660.
* GTP => GMP. GTP + H2O <=> GMP + Diphosphate (R00426, EC 3.6.1.9). Catalysed by nucleoside triphosphate diphosphatase: mazG.
* GTP => Guanosine 3'-diphosphate 5'-triphosphate. ATP + GTP <=> AMP + Guanosine 3'-diphosphate 5'-triphosphate (R00429, EC 2.7.6.5). Catalysed by GTP pyrophosphokinase: relA (Pmu_14690); GTP diphosphokinase / guanosine-3',5'-bis(diphosphate) 3'-diphosphatase: spoT (Pmu_02570).
* Guanosine 3',5'-bis(diphosphate) <=> GDP. Guanosine 3',5'-bis(diphosphate) + H2O <=> GDP + Diphosphate (R00336, EC 3.1.7.2). Catalysed by GTP diphosphokinase / guanosine-3',5'-bis(diphosphate) 3'-diphosphatase: spoT.
* GTP => 3',5'-Cyclic GMP. GTP <=> 3',5'-Cyclic GMP + Diphosphate (R00434, EC 4.6.1.1). Catalysed by adenylate cyclase, class 1: cya.
* GTP => dGTP. GTP + Formate <=> dGTP + CO2 + H2O (R11633, EC 1.1.98.6). Catalysed by ribonucleoside-triphosphate reductase (formate): nrdD.
* IDP <=> ITP. ATP + IDP <=> ADP + ITP (R00722, EC 2.7.4.6). Catalysed by nucleoside-diphosphate kinase: ndk.
* ITP => IMP. ITP + H2O <=> IMP + Diphosphate (R00720, EC 3.6.1.66). Catalysed by XTP/dITP diphosphohydrolase: Pmu_21120; nucleoside triphosphate diphosphatase: mazG.
* ADP-ribose => D-Ribose 5-phosphate. ADP-ribose + H2O <=> AMP + D-Ribose 5-phosphate (R01054, EC 3.6.1.13, 3.6.1.-). Catalysed by ADP-ribose diphosphatase: nudF (Pmu_01410); ADP compounds hydrolase: nudE (Pmu_18060).
* XTP => Xanthosine 5'-phosphate. XTP + H2O <=> Xanthosine 5'-phosphate + Diphosphate (R02720, EC 3.6.1.66). Catalysed by XTP/dITP diphosphohydrolase: Pmu_21120.
* dIDP <=> dITP. ATP + dIDP <=> ADP + dITP (R03530, EC 2.7.4.6). Catalysed by nucleoside-diphosphate kinase: ndk.
* dITP => 2'-Deoxyinosine 5'-phosphate. dITP + H2O <=> 2'-Deoxyinosine 5'-phosphate + Diphosphate (R03531, EC 3.6.1.66). Catalysed by XTP/dITP diphosphohydrolase: Pmu_21120.
* 2',3'-Cyclic AMP => 3'-AMP. 2',3'-Cyclic AMP + H2O <=> 3'-AMP (R03537, EC 3.1.4.16). Catalysed by 2',3'-cyclic-nucleotide 2'-phosphodiesterase / 3'-nucleotidase: cpdB (Pmu_13310).
* 3'-AMP => Adenosine. 3'-AMP + H2O <=> Adenosine + Orthophosphate (R01562, EC 3.1.3.6). Catalysed by 2',3'-cyclic-nucleotide 2'-phosphodiesterase / 3'-nucleotidase: cpdB; 5'/3'-nucleotidase: surE.
* 2',3'-Cyclic GMP => Guanosine 3'-phosphate. 2',3'-Cyclic GMP + H2O <=> Guanosine 3'-phosphate (R05135, EC 3.1.4.16). Catalysed by 2',3'-cyclic-nucleotide 2'-phosphodiesterase / 3'-nucleotidase: cpdB.
* Guanosine 3'-phosphate => Guanosine. Guanosine 3'-phosphate + H2O <=> Guanosine + Orthophosphate (R02148, EC 3.1.3.6). Catalysed by 2',3'-cyclic-nucleotide 2'-phosphodiesterase / 3'-nucleotidase: cpdB; 5'/3'-nucleotidase: surE.

Name of this pathway: Purine metabolism - Pasteurella multocida 36950
KEGG pathway pmp00230
Class: Metabolism > Nucleotide metabolism

[Modules complete in this genome]
* De novo purine biosynthesis, PRPP + glutamine => IMP (M00048)
* Adenine ribonucleotide biosynthesis, IMP => ADP,ATP (M00049)
* Guanine ribonucleotide biosynthesis, IMP => GDP,GTP (M00050)
* Deoxyribonucleotide biosynthesis, ADP/GDP/CDP/UDP => dATP/dGTP/dCTP/dUTP (M00053)
* PRPP biosynthesis, ribose-5P => PRPP (M00005)
